One subsystem of Path2Models BMID000000142477, a genome-scale metabolic model of Sulfolobus islandicus (strain REY15A): 2 reactions and 7 genes.
The model assigns no subsystems; reactions are grouped by the KEGG pathway of their KEGG reaction, so a group may be only a fragment of its pathway. Arrows are two-way because the pipeline did not curate directions.

reaction | equation | compartment | EC | gene rule | PMID
acetyl-CoA:acetoacetyl-CoA C-acetyltransferase (thioester-hydrolysing, carboxymethyl-forming) | H(+) + CoA + (3S)-3-hydroxy-3-methylglutaryl-CoA(5-) <-> acetoacetyl-CoA(4-) + H2O + acetyl-CoA(4-) | intracellular | 2.3.3.10, 4.1.3.5 | SIRE_RS07430 [SiRe_1462] | -
Acetyl-CoA:acetyl-CoA C-acetyltransferase | CoA + acetoacetyl-CoA(4-) <-> 2 acetyl-CoA(4-) | intracellular | 2.3.1.16, 2.3.1.9 | SIRE_RS00875 [SiRe_0173] or SIRE_RS01475 [SiRe_0292] or SIRE_RS03625 [SiRe_0713] or SIRE_RS03630 [SiRe_0714] or SIRE_RS11810 [SiRe_2328] or SIRE_RS13030 [SiRe_2580] | -

Genes: SIRE_RS00875, SIRE_RS01475, SIRE_RS03625, SIRE_RS03630, SIRE_RS11810, SIRE_RS13030, SIRE_RS07430

Subsystem: Synthesis and degradation of ketone bodies